887929.3 (emmamglass/ProbioticsAndWomensHealth): Fatty Acid Degradation
Organism: Pseudoramibacter alactolyticus ATCC 23263
9 reactions and 13 genes.
The model file names no subsystems; reactions are grouped by the subsystem or pathway that their identifiers have in BiGG, VMH, KEGG or MetaCyc, so a group may be only a fragment of its pathway.
The model names genes by KEGG entries, such as elim:B2M23_01195. These are probably homologs, not this organism's own genes.

reaction | equation | compartment | EC | gene rule | PMID
rxn31210_c: Acetyl-Coa C-Acyltransferase, Putative / 3-Ketoacyl-Coa Thiolase, Putative | 2 Acetyl-CoA ⇌ Acetoacetyl-CoA + CoA | cytosol | 2.3.1.9 | elim:B2M23_01195 | -
rxn27455_c: Long-Chain-3-Hydroxyacyl-Coa Dehydrogenase | (S)-3-Hydroxybutyryl-CoA + NAD ⇌ NADH + H+ + Acetoacetyl-CoA | cytosol | 1.1.1.211, 1.1.1.35 | mdv:C5Q96_05340 | -
rxn31412_c: Butanoyl-CoA:oxygen 2-oxidoreductase | FAD + Butyryl-CoA ⇌ Crotonyl-CoA + FADH2 | cytosol | 1.3.3.6, 1.3.8.1, 1.3.99.- | fnu:FN1535 or fnu:FN1424 or ctc:CTC_01387 or acac:EYQ97_00785 or capr:EQM14_09405 | -
rxn34630_c: Probable Enoyl-Coa Hydratase/Isomerase | H2O + Crotonyl-CoA ⇌ (S)-3-Hydroxybutyryl-CoA | cytosol | 4.2.1.-, 4.2.1.17, 4.2.1.55 | emt:CPZ25_015200 | -
rxn05871_c: primary_alcohol:NAD+ oxidoreductase | 1-Alcohol + NAD ⇌ RCHO + NADH + H+ | cytosol | 1.1.1.1, 1.1.1.71 | awo:Awo_c06180 or bxe:Bxe_B2357 or sphn:BV902_12045 or fsu:Fisuc_1458 | -
rxn15053_c: Aldehyde:NAD+ oxidoreductase | H2O + NAD + RCHO ⇌ Fatty acid + NADH + 2 H+ | cytosol | 1.2.1.3, 1.2.1.5 | ibu:IB211_02280 | -
rxn31441_c: Lauroyl-CoA:(acceptor) 2,3-oxidoreductase | (2E)-Dodecenoyl-CoA + FADH2 → FAD + Lauroyl-CoA | cytosol | 1.3.3.6, 1.3.99.-, 1.3.99.13 | capr:EQM14_09405 | -
rxn31439_c: Octanoyl-CoA:oxygen 2-oxidoreductase | (2E)-Octenoyl-CoA + FADH2 → FAD + Octanoyl-CoA | cytosol | 1.3.3.6, 1.3.99.-, 1.3.99.13 | capr:EQM14_09405 | -
rxn31451_c: Decanoyl-CoA:(acceptor) 2,3-oxidoreductase | (2E)-Decenoyl-CoA + FADH2 → FAD + Decanoyl-CoA | cytosol | 1.3.3.6, 1.3.99.-, 1.3.99.13 | capr:EQM14_09405 | -

Genes: elim:B2M23_01195, fnu:FN1535, fnu:FN1424, ctc:CTC_01387, acac:EYQ97_00785, capr:EQM14_09405, awo:Awo_c06180, bxe:Bxe_B2357, sphn:BV902_12045, fsu:Fisuc_1458, mdv:C5Q96_05340, ibu:IB211_02280, emt:CPZ25_015200